NAD metabolism in Campylobacter jejuni jejuni ICDCCJ07004
Subsystem of AGORA2 Campylobacter jejuni jejuni ICDCCJ07004, a genome-scale metabolic model of Campylobacter jejuni jejuni ICDCCJ07004, version 2.01. It holds 7 reactions and 6 genes.

- ATP + NAD+ → ADP + H+ + NADP+ in the cytosol. NAD Kinase (EC 2.7.1.23), encoded by 6666666.58937.peg.692.
- dTTP + NAD+ → dTDP + H+ + NADP+ in the cytosol. NAD kinase (dTTP) (EC 2.7.1.23), encoded by 6666666.58937.peg.692.
- H2O + Nicotinamide → Nicotinate + Ammonium in the cytosol. nicotinamidase (EC 3.5.1.19), encoded by 6666666.58937.peg.175.
- H+ + Nicotinate + 5-Phospho-alpha-D-ribose 1-diphosphate → Nicotinate D-ribonucleotide + Diphosphate in the cytosol. NAPRTase (EC 2.4.2.11), encoded by 6666666.58937.peg.285 or 6666666.58937.peg.284.
- ATP + H+ + Nicotinate D-ribonucleotide → Deamino-NAD+ + Diphosphate in the cytosol. Nicotinate-Nucleotide Adenylyltransferase (EC 2.7.7.1, 2.7.7.18), encoded by 1295400.3.653_4.peg.
- ATP + Deamino-NAD+ + Ammonium → AMP + H+ + NAD+ + Diphosphate in the cytosol. NAD synthase (nh3) (EC 6.3.1.5, 6.3.5.1), encoded by 1295400.3.1471.peg.
- 5,6-Dimethylbenzimidazole + Nicotinate D-ribonucleotide → N1-(5-Phospho-alpha-D-ribosyl)-5,6-dimethylbenzimidazole + H+ + Nicotinate in the cytosol. Nicotinate-nucleotide dimethylbenzimidazole phosphoribosyltransferase (EC 2.4.2.21), no gene assigned.